O-Antigen nucleotide sugar biosynthesis - Sphingobacterium sp. B29
KEGG pathway sphn00541
Organism: Sphingobacterium sp. B29 (Prokaryotes > Bacteria > Bacteroidota > Sphingobacterium)
The steps and any description are KEGG's general ones. This genome's genes are matched to them by orthology.
Class: Metabolism > Glycan biosynthesis and metabolism

CMP-KDO biosynthesis, ribulose-5P => CMP-KDO (module M00063, complete in this genome):
Step 1: D-Ribulose 5-phosphate <=> D-Arabinose 5-phosphate. D-Arabinose 5-phosphate <=> D-Ribulose 5-phosphate (R01530, EC 5.3.1.13). Catalysed by arabinose-5-phosphate isomerase: BV902_16280.
Step 2: D-Arabinose 5-phosphate => 3-Deoxy-D-manno-octulosonate 8-phosphate. 3-Deoxy-D-manno-octulosonate 8-phosphate + Orthophosphate <=> Phosphoenolpyruvate + D-Arabinose 5-phosphate + H2O (R03254, EC 2.5.1.55). Catalysed by 2-dehydro-3-deoxyphosphooctonate aldolase (KDO 8-P synthase): BV902_16270.
Step 3: 3-Deoxy-D-manno-octulosonate 8-phosphate => 3-Deoxy-D-manno-octulosonate. 3-Deoxy-D-manno-octulosonate 8-phosphate + H2O <=> 3-Deoxy-D-manno-octulosonate + Orthophosphate (R03350, EC 3.1.3.45). Catalysed by 3-deoxy-D-manno-octulosonate 8-phosphate phosphatase (KDO 8-P phosphatase): BV902_05520.
Step 4: 3-Deoxy-D-manno-octulosonate => CMP-3-deoxy-D-manno-octulosonate. CTP + 3-Deoxy-D-manno-octulosonate <=> Diphosphate + CMP-3-deoxy-D-manno-octulosonate (R03351, EC 2.7.7.38). Catalysed by 3-deoxy-manno-octulosonate cytidylyltransferase (CMP-KDO synthetase): BV902_11590.

dTDP-L-Rha biosynthesis, Glc-1P => dTDP-L-Rha (module M00793, complete in this genome):
Step 1: D-Glucose 1-phosphate => dTDP-glucose. dTTP + D-Glucose 1-phosphate <=> Diphosphate + dTDP-glucose (R02328, EC 2.7.7.24). Catalysed by glucose-1-phosphate thymidylyltransferase: BV902_02765.
Step 2: dTDP-glucose => dTDP-4-oxo-6-deoxy-D-glucose. dTDP-glucose <=> dTDP-4-oxo-6-deoxy-D-glucose + H2O (R06513, EC 4.2.1.46). Catalysed by dTDP-glucose 4,6-dehydratase: BV902_02750, BV902_03435.
Step 3: dTDP-4-oxo-6-deoxy-D-glucose <=> dTDP-4-dehydro-beta-L-rhamnose (R06514, EC 5.1.3.13). Catalysed by dTDP-4-dehydrorhamnose 3,5-epimerase: BV902_02755.
Step 4: dTDP-4-dehydro-beta-L-rhamnose => dTDP-L-rhamnose. dTDP-L-rhamnose + NADP+ <=> dTDP-4-dehydro-beta-L-rhamnose + NADPH + H+ (R02777, EC 1.1.1.133). Catalysed by dTDP-4-dehydrorhamnose reductase: BV902_02760, BV902_05680.

GDP-L-Fuc biosynthesis, GDP-Man => GDP-L-Fuc (module M01016, complete in this genome):
Step 1: GDP-mannose => GDP-4-dehydro-6-deoxy-D-mannose. GDP-mannose <=> GDP-4-dehydro-6-deoxy-D-mannose + H2O (R00888, EC 4.2.1.47). Catalysed by GDPmannose 4,6-dehydratase: BV902_02205, BV902_04200.
Step 2: GDP-4-dehydro-6-deoxy-D-mannose => GDP-L-fucose. GDP-L-fucose + NADP+ <=> GDP-4-dehydro-6-deoxy-D-mannose + NADPH + H+ (R05692, EC 1.1.1.271). Catalysed by GDP-L-fucose synthase: BV902_00070, BV902_02200.

CMP-Pse5Ac7Ac biosynthesis, UDP-GlcNAc => CMP-Pse5Ac7Ac (module M01007, partly present):
Step 1: UDP-N-acetyl-alpha-D-glucosamine => UDP-2-acetamido-2,6-dideoxy-beta-L-arabino-hexos-4-ulose. UDP-N-acetyl-alpha-D-glucosamine <=> UDP-2-acetamido-2,6-dideoxy-beta-L-arabino-hexos-4-ulose + H2O (R09697, EC 4.2.1.115). Catalysed by UDP-N-acetylglucosamine 4,6-dehydratase: BV902_02065.
Step 2: UDP-2-acetamido-2,6-dideoxy-beta-L-arabino-hexos-4-ulose => UDP-4-amino-4,6-dideoxy-N-acetyl-beta-L-altrosamine. Reaction R09825. No gene is listed for this step.
Step 3: UDP-4-amino-4,6-dideoxy-N-acetyl-beta-L-altrosamine => UDP-2,4-bis(acetamido)-2,4,6-trideoxy-beta-L-altropyranose. Reaction R09842. No gene is listed for this step.
Step 4: UDP-2,4-bis(acetamido)-2,4,6-trideoxy-beta-L-altropyranose => 2,4-Bis(acetamido)-2,4,6-trideoxy-beta-L-altropyranose. Reaction R09834. No gene is listed for this step.
Step 5: 2,4-Bis(acetamido)-2,4,6-trideoxy-beta-L-altropyranose => Pseudaminic acid. 2,4-Bis(acetamido)-2,4,6-trideoxy-beta-L-altropyranose + Phosphoenolpyruvate + H2O <=> Pseudaminic acid + Orthophosphate (R09841, EC 2.5.1.97). Catalysed by pseudaminic acid synthase: BV902_02100.
Step 6: Pseudaminic acid => CMP-pseudaminic acid. Pseudaminic acid + CTP <=> CMP-pseudaminic acid + Diphosphate (R09843, EC 2.7.7.81). Catalysed by pseudaminic acid cytidylyltransferase: BV902_02080.

UDP-GalNAcA biosynthesis, UDP-GlcNAc => UDP-GalNAcA (module M01036, partly present):
Step 1: UDP-N-acetyl-alpha-D-glucosamine => UDP-N-acetyl-2-amino-2-deoxy-D-glucuronate. UDP-N-acetyl-alpha-D-glucosamine + 2 NAD+ + H2O <=> UDP-N-acetyl-2-amino-2-deoxy-D-glucuronate + 2 NADH + 2 H+ (R00421, EC 1.1.1.136). Catalysed by UDP-N-acetyl-D-glucosamine/UDP-N-acetyl-D-galactosamine dehydrogenase: BV902_01760.
Step 2: UDP-N-acetyl-2-amino-2-deoxy-D-glucuronate <=> UDP-N-acetyl-D-galactosaminuronic acid. Reaction R08706. No gene is listed for this step.
Step 3: From the substrate of step 1: UDP-N-acetyl-alpha-D-glucosamine => UDP-N-acetyl-D-galactosamine. Reaction R00418. No gene is listed for this step.
Step 4: UDP-N-acetyl-D-galactosamine => UDP-N-acetyl-D-galactosaminuronic acid. UDP-N-acetyl-D-galactosamine + 2 NAD+ + H2O <=> UDP-N-acetyl-D-galactosaminuronic acid + 2 NADH + 2 H+ (R06894, EC 1.1.1.-). Catalysed by UDP-N-acetyl-D-glucosamine/UDP-N-acetyl-D-galactosamine dehydrogenase: BV902_01760.

Further reactions:
- UDP-glucose => UDP-glucuronate. UDP-glucose + H2O + 2 NAD+ <=> UDP-glucuronate + 2 NADH + 2 H+ (R00286, EC 1.1.1.22). Catalysed by UDPglucose 6-dehydrogenase: BV902_02190.
- D-Mannose 1-phosphate <=> GDP-mannose. GTP + D-Mannose 1-phosphate <=> Diphosphate + GDP-mannose (R00885, EC 2.7.7.13). Catalysed by mannose-1-phosphate guanylyltransferase: BV902_02195.
- N-Acetylneuraminate => N-Acetyl-D-mannosamine. N-Acetylneuraminate <=> N-Acetyl-D-mannosamine + Pyruvate (R01811, EC 4.1.3.3). Catalysed by N-acetylneuraminate lyase: BV902_06620.

Modules complete in this genome:
- CMP-KDO biosynthesis, ribulose-5P => CMP-KDO (M00063)
- dTDP-L-Rha biosynthesis, Glc-1P => dTDP-L-Rha (M00793)
- GDP-L-Fuc biosynthesis, GDP-Man => GDP-L-Fuc (M01016)
